AGORA2 Staphylococcus aureus RF122: Glycerophospholipid metabolism (part 1 of 2)
Organism: Staphylococcus aureus RF122
161 reactions and 22 genes.

- 14-methyl-hexa-decanoyl-ACP + CoA ⇌ acyl carrier protein + fa12coa,Anteiso-C17:0 CoA Anteisoheptadecanoyl-CoA in the cytosol. 14-methyl-hexa-decanoyl-ACP[acyl-carrier-protein] transferase (EC 2.3.1.180), encoded by SAB_RS05875.
- 2-methylbutanoyl-CoA(4-) + acyl carrier protein ⇌ 2-methylbutanoyl-ACP,2-methylbutyryl-ACP + CoA in the cytosol. 2-methylbutanoyl-CoA[acyl-carrier-protein] transferase (EC 2.3.1.180), encoded by SAB_RS05875.
- 12-methyl-tetra-decanoyl-ACP + CoA ⇌ acyl carrier protein + fa4coa,Anteiso-C15:0 CoA Anteisopentadecanoyl-CoA in the cytosol. 12-methyl-tetra-decanoyl-ACP[acyl-carrier-protein] transferase (EC 2.3.1.180), encoded by SAB_RS05875.
- acyl carrier protein + isobutyryl-CoA(4-) ⇌ 2-methylpropionyl-ACP,isobutyryl-ACP + CoA in the cytosol. 2-methylpropionyl-CoA[acyl-carrier-protein] transferase (EC 2.3.1.180), encoded by SAB_RS05875.
- 14-methyl-pentadecanoyl-ACP + CoA ⇌ acyl carrier protein + fa6coa,Iso-C16:0 CoA Isohexadecanoyl-CoA in the cytosol. 14-methyl-pentadecanoyl-ACP[acyl-carrier-protein] transferase (EC 2.3.1.180), encoded by SAB_RS05875.
- 15-methyl-hexa-decanoyl-ACP + CoA ⇌ acyl carrier protein + fa11coa, Iso-C17:0 CoA Isoheptadecanoyl-CoA in the cytosol. 15-methyl-hexa-decanoyl-ACP[acyl-carrier-protein] transferase (EC 2.3.1.180), encoded by SAB_RS05875.
- 13-methyl-tetra-decanoyl-ACP + CoA ⇌ acyl carrier protein + fa3coa,Iso-C15:0 CoA Isopentadecanoyl-CoA in the cytosol. 13-methyl-tetra-decanoyl-ACP[acyl-carrier-protein] transferase (EC 2.3.1.180), encoded by SAB_RS05875.
- 12-methyl-tridecanoyl-ACP + CoA ⇌ acyl carrier protein + fa1coa,Iso-C14:0 CoA Isotetradecanoyl-CoA in the cytosol. 12-methyl-tridecanoyl-ACP[acyl-carrier-protein] transferase (EC 2.3.1.180), encoded by SAB_RS05875.
- acyl carrier protein + Isovaleryl-CoA ⇌ 3-methylbutanoyl-ACP,isovaleryl-ACP + CoA in the cytosol. 3-methylbutanoyl-CoA[acyl-carrier-protein] transferase (EC 2.3.1.180), encoded by SAB_RS05875.
- CoA + Palmitoyl-ACP (n-C16:0ACP) ⇌ acyl carrier protein + Palmitoyl-CoA (n-C16:0CoA) in the cytosol. hexadecanoyl-ACP[acyl-carrier-protein] transferase (EC 2.3.1.180), encoded by SAB_RS05875.
- CoA + Octadecanoyl-ACP (n-C18:0ACP) ⇌ acyl carrier protein + Stearoyl-CoA (n-C18:0CoA) in the cytosol. stearyl-ACP[acyl-carrier-protein] transferase (EC 2.3.1.180), encoded by SAB_RS05875.
- CoA + Myristoyl-ACP (n-C14:0ACP) ⇌ acyl carrier protein + Tetradecanoyl-CoA (n-C14:0CoA) in the cytosol. tetradecanoyl-ACP[acyl-carrier-protein] transferase (EC 2.3.1.180), encoded by SAB_RS05875.
- 1-tetradecanoyl-sn-glycerol 3-phosphate + Tetradecanoyl-CoA (n-C14:0CoA) → CoA + 1,2-ditetradecanoyl-sn-glycerol 3-phosphate in the cytosol. myristoyl-1-acylglycerol-3-phosphate O-acyltransferase (EC 2.3.1.51), encoded by SAB_RS08475.
- CTP + H+ + 1,2-ditetradecanoyl-sn-glycerol 3-phosphate → CDP-1,2-ditetradecanoylglycerol + Diphosphate in the cytosol. CDP-diacylglycerol synthetase (n-C14:0) (EC 2.7.7.41), encoded by SAB_RS06040.
- CDP-1,2-ditetradecanoylglycerol + Glycerol 3-phosphate → CMP + H+ + Phosphatidylglycerophosphate (ditetradecanoyl, n-C14:0) in the cytosol. Phosphatidylglycerol synthase (n-C14:0) (EC 2.7.8.5), encoded by SAB_RS06150.
- 1-octadecanoyl-sn-glycerol 3-phosphate + Stearoyl-CoA (n-C18:0CoA) → CoA + 1,2-dioctadecanoyl-sn-glycerol 3-phosphate in the cytosol. stearoyl-1-acylglycerol-3-phosphate O-acyltransferase (EC 2.3.1.51), encoded by SAB_RS08475.
- CTP + H+ + 1,2-dioctadecanoyl-sn-glycerol 3-phosphate → CDP-1,2-dioctadecanoylglycerol + Diphosphate in the cytosol. CDP-diacylglycerol synthetase (n-C18:0) (EC 2.7.7.41), encoded by SAB_RS06040.
- CDP-1,2-dioctadecanoylglycerol + Glycerol 3-phosphate → CMP + H+ + Phosphatidylglycerophosphate (dioctadecanoyl, n-C18:0) in the cytosol. Phosphatidylglycerol synthase (n-C18:0) (EC 2.7.8.5), encoded by SAB_RS06150.
- H2O + Phosphatidylglycerophosphate (dioctadecanoyl, n-C18:0) → Phosphatidylglycerol (dioctadecanoyl, n-C18:0) + phosphate in the cytosol. phosphatidylglycerol phosphate phosphatase (n-C18:0) (EC 3.1.3.27), no gene assigned.
- 2 Phosphatidylglycerol (dioctadecanoyl, n-C18:0) ⇌ cardiolipin (tetraoctadecanoyl, n-C18:0) + Glycerol in the cytosol. stearoyl-cardiolipin synthase (EC 2.7.8.-), encoded by SAB_RS10690 or SAB_RS06355.
- 2 Phosphatidylglycerol (ditetradecanoyl, n-C14:0) ⇌ cardiolipin (tetratetradecanoyl, n-C14:0) + Glycerol in the cytosol. myristoyl-cardiolipin synthase (EC 2.7.8.-), encoded by SAB_RS10690 or SAB_RS06355.
- 2 Phosphatidylglycerol (dihexadecanoyl, n-C16:0) ⇌ cardiolipin (tetrahexadecanoyl, n-C16:0) + Glycerol in the cytosol. palmitoyl-cardiolipin synthase (EC 2.7.8.-), encoded by SAB_RS06355 or SAB_RS10690.
- 2 Phosphatidylglycerol (12-methyl-tetradecanoyl, anteiso-C15) ⇌ cardiolipin (12-methyl-tetradecanoyl, anteiso-C15) + Glycerol in the cytosol. anteisopentadecanoyl-cardiolipin synthase (EC 2.7.8.-), encoded by SAB_RS06355 or SAB_RS10690.
- 2 Phosphatidylglycerol (14-methyl-hexadecanoyl, anteiso-C17) ⇌ cardiolipin (14-methyl-hexadecanoyl, anteiso-C17) + Glycerol in the cytosol. anteisoheptadecanoyl-cardiolipin synthase (EC 2.7.8.-), encoded by SAB_RS10690 or SAB_RS06355.
- 2 Phosphatidylglycerol (12-methyltridecanoyl, iso-C14) ⇌ cardiolipin (12-methyl-tridecanoyl, iso-C14) + Glycerol in the cytosol. isotetradecanoyl-cardiolipin synthase (EC 2.7.8.-), encoded by SAB_RS06355 or SAB_RS10690.
- 2 Phosphatidylglycerol (13-methyltetradecanoyl, iso-C15) ⇌ cardiolipin (13-methyl-tetradecanoyl, iso-C15) + Glycerol in the cytosol. isopentadecanoyl-cardiolipin synthase (EC 2.7.8.-), encoded by SAB_RS10690 or SAB_RS06355.
- 2 Phosphatidylglycerol (14-methylpentadecanoyl, iso-C16) ⇌ cardiolipin (14-methyl-pentadecanoyl, iso-C16) + Glycerol in the cytosol. isohexadecanoyl-cardiolipin synthase (EC 2.7.8.-), encoded by SAB_RS10690 or SAB_RS06355.
- 2 Phosphatidylglycerol (15-methyl-hexadecanoyl, iso-C17) ⇌ cardiolipin (15-methyl-hexadecanoyl, iso-C17) + Glycerol in the cytosol. isoheptadecanoyl-cardiolipin synthase (EC 2.7.8.-), encoded by SAB_RS10690 or SAB_RS06355.
- ATP + Glycerol → ADP + Glycerol 3-phosphate + H+ in the cytosol. Glycerol Kinase (EC 2.7.1.30), encoded by SAB_RS06230.
- Dodecanoyl-ACP (n-C12:0ACP) + Glycerol 3-phosphate → 1-acyl-sn-glycerol 3-phosphate(2-) + acyl carrier protein in the cytosol. glycerol-3-phosphate acyltransferase (C12:0) (EC 2.3.1.15), encoded by SAB_RS05870 and SAB_RS06520.
- 1-acyl-sn-glycerol 3-phosphate(2-) + Dodecanoyl-ACP (n-C12:0ACP) → acyl carrier protein + 1,2-didodecanoyl-sn-glycerol 3-phosphate in the cytosol. 1-tetradecanoyl-sn-glycerol 3-phosphate O-acyltransferase (n-C12:0) (EC 2.3.1.51), encoded by SAB_RS08475.
- CTP + H+ + 1,2-didodecanoyl-sn-glycerol 3-phosphate → CDP-1,2-didodecanoylglycerol + Diphosphate in the cytosol. CDP-diacylglycerol synthetase (n-C12:0) (EC 2.7.7.41), encoded by SAB_RS06040.
- CDP-1,2-didodecanoylglycerol + Glycerol 3-phosphate → CMP + H+ + Phosphatidylglycerophosphate (didodecanoyl, n-C12:0) in the cytosol. Phosphatidylglycerol synthase (n-C12:0) (EC 2.7.8.5), encoded by SAB_RS06150.
- 1-acyl-sn-glycerol 3-phosphate(2-) + H2O → laurate + Glycerol 3-phosphate + H+ in the cytosol. Lysophospholipase L1 (2-acylglycerophosphotidate, n-C12:0) (EC 3.1.1.5), encoded by SAB_RS08680 or SAB_RS06240.
- Glycerol 3-phosphate + Myristoyl-ACP (n-C14:0ACP) → 1-tetradecanoyl-sn-glycerol 3-phosphate + acyl carrier protein in the cytosol. glycerol-3-phosphate acyltransferase (C14:0) (EC 2.3.1.15), encoded by SAB_RS05870 and SAB_RS06520.
- 1-tetradecanoyl-sn-glycerol 3-phosphate + Myristoyl-ACP (n-C14:0ACP) → acyl carrier protein + 1,2-ditetradecanoyl-sn-glycerol 3-phosphate in the cytosol. 1-tetradecanoyl-sn-glycerol 3-phosphate O-acyltransferase (n-C14:0) (EC 2.3.1.51), encoded by SAB_RS08475.
- 1-tetradecanoyl-sn-glycerol 3-phosphate + H2O → Glycerol 3-phosphate + H+ + tetradecanoate (n-C14:0) in the cytosol. Lysophospholipase L1 (2-acylglycerophosphotidate, n-C14:0) (EC 3.1.1.5), encoded by SAB_RS06240 or SAB_RS08680.
- Glycerol 3-phosphate + cis-tetradec-7-enoyl-[acyl-carrier protein] (n-C14:1) → 1-tetradec-7-enoyl-sn-glycerol 3-phosphate + acyl carrier protein in the cytosol. glycerol-3-phosphate acyltransferase (C14:1) (EC 2.3.1.15), encoded by SAB_RS05870 and SAB_RS06520.
- 1-tetradec-7-enoyl-sn-glycerol 3-phosphate + cis-tetradec-7-enoyl-[acyl-carrier protein] (n-C14:1) → acyl carrier protein + 1,2-ditetradec-7-enoyl-sn-glycerol 3-phosphate in the cytosol. 1-tetradec-7-enoyl-sn-glycerol 3-phosphate O-acyltransferase (n-C14:1) (EC 2.3.1.51), encoded by SAB_RS08475.
- CTP + H+ + 1,2-ditetradec-7-enoyl-sn-glycerol 3-phosphate → CDP-1,2-ditetradec-7-enoylglycerol + Diphosphate in the cytosol. CDP-diacylglycerol synthetase (n-C14:1) (EC 2.7.7.41), encoded by SAB_RS06040.
- CDP-1,2-ditetradec-7-enoylglycerol + Glycerol 3-phosphate → CMP + H+ + Phosphatidylglycerophosphate (ditetradec-7-enoyl, n-C14:1) in the cytosol. Phosphatidylglycerol synthase (n-C14:1) (EC 2.7.8.5), encoded by SAB_RS06150.
- 1-tetradec-7-enoyl-sn-glycerol 3-phosphate + H2O → Glycerol 3-phosphate + H+ + tetradecenoate (n-C14:1) in the cytosol. Lysophospholipase L1 (2-acylglycerophosphotidate, n-C14:1) (EC 3.1.1.5), encoded by SAB_RS06240 or SAB_RS08680.
- Glycerol 3-phosphate + Palmitoyl-ACP (n-C16:0ACP) → 1-hexadecanoyl-sn-glycerol 3-phosphate + acyl carrier protein in the cytosol. glycerol-3-phosphate acyltransferase (C16:0) (EC 2.3.1.15), encoded by SAB_RS06520 and SAB_RS05870.
- 1-hexadecanoyl-sn-glycerol 3-phosphate + Palmitoyl-CoA (n-C16:0CoA) → CoA + 1,2-dihexadecanoyl-sn-glycerol 3-phosphate in the cytosol. palmitoyl-1-acylglycerol-3-phosphate O-acyltransferase (EC 2.3.1.51), encoded by SAB_RS08475.
- CTP + H+ + 1,2-dihexadecanoyl-sn-glycerol 3-phosphate → CDP-1,2-dihexadecanoylglycerol + Diphosphate in the cytosol. CDP-diacylglycerol synthetase (n-C16:0) (EC 2.7.7.41), encoded by SAB_RS06040.
- CDP-1,2-dihexadecanoylglycerol + Glycerol 3-phosphate → CMP + H+ + Phosphatidylglycerophosphate (dihexadecanoyl, n-C16:0) in the cytosol. Phosphatidylglycerol synthase (n-C16:0) (EC 2.7.8.5), encoded by SAB_RS06150.
- 1-hexadecanoyl-sn-glycerol 3-phosphate + Palmitoyl-ACP (n-C16:0ACP) → acyl carrier protein + 1,2-dihexadecanoyl-sn-glycerol 3-phosphate in the cytosol. 1-hexadecanoyl-sn-glycerol 3-phosphate O-acyltransferase (n-C16:0) (EC 2.3.1.51), encoded by SAB_RS08475.
- 1-hexadecanoyl-sn-glycerol 3-phosphate + H2O → Glycerol 3-phosphate + H+ + Hexadecanoate (n-C16:0) in the cytosol. Lysophospholipase L1 (2-acylglycerophosphotidate, n-C16:0) (EC 3.1.1.5), encoded by SAB_RS08680 or SAB_RS06240.
- Glycerol 3-phosphate + cis-hexadec-9-enoyl-[acyl-carrier protein] (n-C16:1) → 1-hexadec-9-enoyl-sn-glycerol 3-phosphate + acyl carrier protein in the cytosol. glycerol-3-phosphate acyltransferase (C16:1) (EC 2.3.1.15), encoded by SAB_RS05870 and SAB_RS06520.
- 1-hexadec-9-enoyl-sn-glycerol 3-phosphate + cis-hexadec-9-enoyl-[acyl-carrier protein] (n-C16:1) → acyl carrier protein + 1,2-dihexadec-9-enoyl-sn-glycerol 3-phosphate in the cytosol. 1-hexadec-7-enoyl-sn-glycerol 3-phosphate O-acyltransferase (n-C16:1) (EC 2.3.1.51), encoded by SAB_RS08475.
- CTP + H+ + 1,2-dihexadec-9-enoyl-sn-glycerol 3-phosphate → CDP-1,2-dihexadec-9-enoylglycerol + Diphosphate in the cytosol. CDP-diacylglycerol synthetase (n-C16:1) (EC 2.7.7.41), encoded by SAB_RS06040.
- CDP-1,2-dihexadec-9-enoylglycerol + Glycerol 3-phosphate → CMP + H+ + Phosphatidylglycerophosphate (dihexadec-9-enoyl, n-C16:1) in the cytosol. Phosphatidylglycerol synthase (n-C16:1) (EC 2.7.8.5), encoded by SAB_RS06150.
- 1-hexadec-9-enoyl-sn-glycerol 3-phosphate + H2O → Glycerol 3-phosphate + H+ + Hexadecenoate (n-C16:1) in the cytosol. Lysophospholipase L1 (2-acylglycerophosphotidate, n-C16:1) (EC 3.1.1.5), encoded by SAB_RS06240 or SAB_RS08680.
- Glycerol 3-phosphate + Octadecanoyl-ACP (n-C18:0ACP) → 1-octadecanoyl-sn-glycerol 3-phosphate + acyl carrier protein in the cytosol. glycerol-3-phosphate acyltransferase (C18:0) (EC 2.3.1.15), encoded by SAB_RS06520 and SAB_RS05870.
- 1-octadecanoyl-sn-glycerol 3-phosphate + Octadecanoyl-ACP (n-C18:0ACP) → acyl carrier protein + 1,2-dioctadecanoyl-sn-glycerol 3-phosphate in the cytosol. 1-octadecanoyl-sn-glycerol 3-phosphate O-acyltransferase (n-C18:0) (EC 2.3.1.51), encoded by SAB_RS08475.
- H2O + 1,2-dioctadecanoyl-sn-glycerol 3-phosphate → 1,2-Diacyl-sn-glycerol (dioctadecanoyl, n-C18:0) + phosphate in the cytosol. Phosphatidate phosphatase (n-C18:0) (EC 3.1.3.4), no gene assigned.
- 1,2-Diacyl-sn-glycerol (dioctadecanoyl, n-C18:0) + ATP → ADP + H+ + 1,2-dioctadecanoyl-sn-glycerol 3-phosphate in the cytosol. diacylglycerol kinase (n-C18:0) (EC 2.7.1.107), encoded by SAB_RS07695.
- 1-octadecanoyl-sn-glycerol 3-phosphate + H2O → Glycerol 3-phosphate + H+ + octadecanoate (n-C18:0) in the cytosol. Lysophospholipase L1 (2-acylglycerophosphotidate, n-C18:0) (EC 3.1.1.5), encoded by SAB_RS06240 or SAB_RS08680.
- Glycerol 3-phosphate + cis-octadec-11-enoyl-[acyl-carrier protein] (n-C18:1) → 1-octadec-11-enoyl-sn-glycerol 3-phosphate + acyl carrier protein in the cytosol. glycerol-3-phosphate acyltransferase (C18:1) (EC 2.3.1.15), encoded by SAB_RS06520 and SAB_RS05870.
- 1-octadec-11-enoyl-sn-glycerol 3-phosphate + cis-octadec-11-enoyl-[acyl-carrier protein] (n-C18:1) → acyl carrier protein + 1,2-dioctadec-11-enoyl-sn-glycerol 3-phosphate in the cytosol. 1-octadec-7-enoyl-sn-glycerol 3-phosphate O-acyltransferase (n-C18:1) (EC 2.3.1.51), encoded by SAB_RS08475.
- CTP + H+ + 1,2-dioctadec-11-enoyl-sn-glycerol 3-phosphate → CDP-1,2-dioctadec-11-enoylglycerol + Diphosphate in the cytosol. CDP-diacylglycerol synthetase (n-C18:1) (EC 2.7.7.41), encoded by SAB_RS06040.
- CDP-1,2-dioctadec-11-enoylglycerol + Glycerol 3-phosphate → CMP + H+ + Phosphatidylglycerophosphate (dioctadec-11-enoyl, n-C18:1) in the cytosol. Phosphatidylglycerol synthase (n-C18:1) (EC 2.7.8.5), encoded by SAB_RS06150.
- 1-octadec-11-enoyl-sn-glycerol 3-phosphate + H2O → Glycerol 3-phosphate + H+ + octadecenoate (n-C18:1) in the cytosol. Lysophospholipase L1 (2-acylglycerophosphotidate, n-C18:1) (EC 3.1.1.5), encoded by SAB_RS06240 or SAB_RS08680.
- fa4coa,Anteiso-C15:0 CoA Anteisopentadecanoyl-CoA + Glycerol 3-phosphate + H+ → 1-anteisopentadecanoyl-sn-glycerol 3-phosphate (12-methyl-tetradecanoyl, anteiso-C15) + CoA in the cytosol. anteisopentadecanoyl-glycerol-3-phosphate O-acyltransferase (EC 2.3.1.15), encoded by SAB_RS05870 and SAB_RS06520.
- 1-anteisopentadecanoyl-sn-glycerol 3-phosphate (12-methyl-tetradecanoyl, anteiso-C15) + fa4coa,Anteiso-C15:0 CoA Anteisopentadecanoyl-CoA → CoA + H+ + 1,2-dianteisopentadecanoyl-sn-glycerol 3-phosphate (12-methyl-tetradecanoyl, anteiso-C15) in the cytosol. anteisopentadecanoyl-1-acylglycerol-3-phosphate O-acyltransferase (EC 2.3.1.51), encoded by SAB_RS08475.
- CTP + H+ + 1,2-dianteisopentadecanoyl-sn-glycerol 3-phosphate (12-methyl-tetradecanoyl, anteiso-C15) → CDP-1,2-dianteisopentadecanoylglycerol (12-methyl-tetradecanoyl, anteiso-C15) + Diphosphate in the cytosol. anteisopentadecanoyl-phosphatidate cytidylyltransferase (EC 2.7.7.41), encoded by SAB_RS06040.
- CDP-1,2-dianteisopentadecanoylglycerol (12-methyl-tetradecanoyl, anteiso-C15) + Glycerol 3-phosphate → CMP + H+ + Phosphatidylglycerophosphate (12-methyl-tetradecanoyl, anteiso-C15) in the cytosol. anteisopentadecanoyl-CDPdiacylglycerolsn-glycerol-3-phosphate 3-phosphatidyltransferase (EC 2.7.8.5), encoded by SAB_RS06150.
- fa12coa,Anteiso-C17:0 CoA Anteisoheptadecanoyl-CoA + Glycerol 3-phosphate → 1-anteisoheptadecanoyl-sn-glycerol 3-phosphate (14-methyl-hexadecanoyl, anteiso-C17) + CoA in the cytosol. anteisoheptadecanoyl-glycerol-3-phosphate O-acyltransferase (EC 2.3.1.15), encoded by SAB_RS05870 and SAB_RS06520.
- 1-anteisoheptadecanoyl-sn-glycerol 3-phosphate (14-methyl-hexadecanoyl, anteiso-C17) + fa12coa,Anteiso-C17:0 CoA Anteisoheptadecanoyl-CoA → CoA + 1,2-dianteisoheptadecanoyl-sn-glycerol 3-phosphate (14-methyl-hexadecanoyl, anteiso-C17) in the cytosol. anteisoheptadecanoyl-1-acylglycerol-3-phosphate O-acyltransferase (EC 2.3.1.51), encoded by SAB_RS08475.
- CTP + H+ + 1,2-dianteisoheptadecanoyl-sn-glycerol 3-phosphate (14-methyl-hexadecanoyl, anteiso-C17) → CDP-1,2-dianteisoheptadecanoylglycerol (14-methyl-hexadecanoyl, anteiso-C17) + Diphosphate in the cytosol. anteisoheptadecanoyl-phosphatidate cytidylyltransferase (EC 2.7.7.41), encoded by SAB_RS06040.
- CDP-1,2-dianteisoheptadecanoylglycerol (14-methyl-hexadecanoyl, anteiso-C17) + Glycerol 3-phosphate → CMP + H+ + Phosphatidylglycerophosphate (14-methyl-hexadecanoyl, anteiso-C17) in the cytosol. anteisoheptadecanoyl-CDPdiacylglycerolsn-glycerol-3-phosphate 3-phosphatidyltransferase (EC 2.7.8.5), encoded by SAB_RS06150.
- H2O + Phosphatidylglycerophosphate (14-methyl-hexadecanoyl, anteiso-C17) → Phosphatidylglycerol (14-methyl-hexadecanoyl, anteiso-C17) + phosphate in the cytosol. anteisoheptadecanoyl-Phosphatidylglycerophosphate phosphohydrolase (EC 3.1.3.27), no gene assigned.
- CDP-1,2-dianteisoheptadecanoylglycerol (14-methyl-hexadecanoyl, anteiso-C17) + L-serine → CMP + H+ + Phosphatidylserine (14-methyl-hexadecanoyl, anteiso-C17) in the cytosol. anteisoheptadecanoyl-CDPdiacylglycerol-serine O-phosphatidyltransferase (EC 2.7.8.8), no gene assigned.
- H+ + Phosphatidylserine (14-methyl-hexadecanoyl, anteiso-C17) → CO2 + Phosphatidylethanolamine (14-methyl-hexadecanoyl, anteiso-C17) in the cytosol. anteisoheptadecanoyl-phosphatidylserine decarboxylase (EC 4.1.1.65), no gene assigned.
- H2O + 1,2-dianteisoheptadecanoyl-sn-glycerol 3-phosphate (14-methyl-hexadecanoyl, anteiso-C17) → 1,2-Dianteisoheptadecanoyl-sn-glycerol + phosphate in the cytosol. anteisoheptadecanoyl-phosphatidic acid phosphatase (EC 3.1.3.4), no gene assigned.
- 1,2-Dianteisoheptadecanoyl-sn-glycerol + UDPglucose ⇌ H+ + Monoglucosyl-1,2 dianteisoheptadecanoylglycerol + UDP in the cytosol. anteisoheptadecanoyl-UDP-glucosyltransferase (monoglucosyl), encoded by SAB_RS04720.
- Monoglucosyl-1,2 dianteisoheptadecanoylglycerol + UDPglucose ⇌ Diglucosyl-1,2 dianteisoheptadecanoylglycerol + H+ + UDP in the cytosol. anteisoheptadecanoyl-UDP-glucosyltransferase (diglucosyl), encoded by SAB_RS04720.
- 1,2-Dianteisoheptadecanoyl-sn-glycerol + ATP → ADP + H+ + 1,2-dianteisoheptadecanoyl-sn-glycerol 3-phosphate (14-methyl-hexadecanoyl, anteiso-C17) in the cytosol. anteisoheptadecanoyl-Diacylglycerol kinase (EC 2.7.1.107), encoded by SAB_RS07695.
- Glycerol 3-phosphate + H+ + fa1coa,Iso-C14:0 CoA Isotetradecanoyl-CoA → 1-isotetradecanoyl-sn-glycerol 3-phosphate (12-methyl-tridecanoyl, iso-C14) + CoA in the cytosol. isotetradecanoyl-glycerol-3-phosphate O-acyltransferase (EC 2.3.1.15), encoded by SAB_RS06520 and SAB_RS05870.
- 1-isotetradecanoyl-sn-glycerol 3-phosphate (12-methyl-tridecanoyl, iso-C14) + fa1coa,Iso-C14:0 CoA Isotetradecanoyl-CoA → CoA + H+ + 1,2-diisotetradecanoyl-sn-glycerol 3-phosphate (12-methyl-tridecanoyl, iso-C14) in the cytosol. isotetradecanoyl-1-acylglycerol-3-phosphate O-acyltransferase (EC 2.3.1.51), encoded by SAB_RS08475.
- CTP + H+ + 1,2-diisotetradecanoyl-sn-glycerol 3-phosphate (12-methyl-tridecanoyl, iso-C14) → CDP-1,2-diisotetradecanoylglycerol (12-methyl-tridecanoyl, iso-C14) + Diphosphate in the cytosol. isotetradecanoyl-phosphatidate cytidylyltransferase (EC 2.7.7.41), encoded by SAB_RS06040.